One subsystem of 161_or_mb1_mdr_rdr_dp_mb2_lib_bz_fix (JorgeAEP/JorgeEspejel_MasterThesis), a genome-scale metabolic model of an organism or community that the file does not name: 17 reactions and 14 genes.
The model file names no subsystems; reactions are grouped by the subsystem or pathway that their identifiers have in BiGG, VMH, KEGG or MetaCyc, so a group may be only a fragment of its pathway.

- Butanol + NADP+ => Butanal + H+ + NADPH in the cytosol. Alcohol dehydrogenase (butanol) NADP depnedent (EC 1.1.1.-, 1.1.1.1, 1.1.1.188, 1.1.1.2, 1.1.1.21), encoded by JKJGDJ_04306.
- Butanal + H+ + NADH <=> 1-Butanol + NAD+ in the cytosol. Butanol synthase (EC 1.1.1.-), encoded by JKJGDJ_00496 or JKJGDJ_01955 or JKJGDJ_04249 or JKJGDJ_04306 or JKJGDJ_04802.
- Butanal + H+ + NADPH => 1-Butanol + NADP+ in the cytosol. Butanol synthase (NADPH) (EC 1.1.1.-, 1.1.1.1, 1.1.1.188, 1.1.1.2, 1.1.1.21), encoded by JKJGDJ_04306.
- (R)-3-Hydroxybutanoate + NAD+ <=> Acetoacetate + H+ + NADH in the cytosol. 3-HYDROXYBUTYRATE-DEHYDROGENASE-RXN (EC 1.1.1.30), encoded by JKJGDJ_01494 or JKJGDJ_01697 or JKJGDJ_05321.
- R R 2 3 Butanediol + NAD+ <=> R Acetoin + H+ + NADH in the cytosol. R R  butanediol dehydrogenase (EC 1.1.1.4), no gene assigned.
- R Acetoin + NAD+ => Diacetyl + H+ + NADH in the cytosol. Acetoin dehydrogenase (EC 1.1.1.303), encoded by JKJGDJ_01880 or JKJGDJ_05321.
- Diacetyl + NADH + H+ => R Acetoin + NAD+ in the cytosol. ACTD_1, encoded by JKJGDJ_01851.
- R Acetoin + NADP+ => Diacetyl + H+ + NADPH in the cytosol. Acetoin dehydrogenase, encoded by JKJGDJ_01880.
- Diacetyl + NADH + H+ => S-acetoin + NAD+ in the cytosol. SAOR, encoded by JKJGDJ_01851.
- R Acetoin <=> S-acetoin in the cytosol. ARSR, no gene assigned.
- ATP + Butyrate (n-C4:0) <=> ADP + Butanoyl phosphate in the cytosol. Butyrate kinase (EC 2.7.2.7), no gene assigned.
- Butanoyl-CoA + Phosphate <=> Butanoyl phosphate + CoA in the cytosol. Phosphate butyryltransferase (EC 2.3.1.19), encoded by JKJGDJ_03168.
- CO2 + H2O <=> H+ + Bicarbonate in the cytosol. HCO3 equilibration reaction (EC 4.2.1.1), encoded by JKJGDJ_00185 or JKJGDJ_04060 (can also be spontaneous).
- Crotonoyl-CoA + H+ + NADPH => Butanoyl-CoA + NADP+ in the cytosol. T2ECR, encoded by JKJGDJ_01491.
- Butanoyl-CoA + H+ + NADPH => Butanal + CoA + NADP+ in the cytosol. BNOCA, encoded by JKJGDJ_04306.
- Butanoyl-CoA + H+ + NADH => Butanal + CoA + NAD+ in the cytosol. Butyryl-coA reductase (NADH) (EC 1.2.1.10, 1.2.1.57, 1.2.1.87), encoded by JKJGDJ_04306.
- 4 H+ + Vinylacetyl-CoA <=> Crotonyl-CoA in the cytosol. VACOAI_2, no gene assigned.

Subsystem: Butanoate metabolism